Tyrosine Biosynthesis (PW327573)

Organism: Enterobacter cancerogenus ATCC 35316
Category: Metabolic
Propagated by homology from PW000806

Description:
Tyrosine is one of the amino acid used in protein synthesis. The tyrosine biosynthesis pathways is connected with the chorismate biosynthesis pathway. Chorismate biosynthesis produce the chorismate, which can further be converted to prephenate by T-protein. Combined with cofactor, NAD, prephenate has been further converted to 4-Hydroxyphenylpyruvic acid by T-protein with generated NADH and carbon dioxide. Tyrosine aminotransferase catalyzes 4-Hydroxyphenylpyruvic acid to tyrosine, and also converts glutamic acid to oxoglutaric acid. Tyrosine will be further catalyzed into various molecules such as 2-iminoacetate, p-Cresol, 5'Deoxyadenosine and L-Methionine; or it will be exported from cell via the lysine exporter.